A KEGG organism pathway
Organism: Melissococcus plutonius DAT561 (Prokaryotes > Bacteria > Bacilli > Melissococcus)
Genes are placed on KEGG's reference pathway by orthology. The organism may not use every step.

## Reaction sequence 1
Step 1: D-Fructose 6-phosphate => D-Glucosamine 6-phosphate. L-Glutamine + D-Fructose 6-phosphate <=> L-Glutamate + D-Glucosamine 6-phosphate (R00768, EC 2.6.1.16). Catalysed by glutamine---fructose-6-phosphate transaminase (isomerizing): MPD5_1096.
Step 2: D-Glucosamine 6-phosphate => alpha-D-Glucosamine 1-phosphate. alpha-D-Glucosamine 1-phosphate <=> D-Glucosamine 6-phosphate (R02060, EC 5.4.2.10). Catalysed by phosphoglucosamine mutase: MPD5_1102.
Step 3: alpha-D-Glucosamine 1-phosphate => N-Acetyl-alpha-D-glucosamine 1-phosphate. Acetyl-CoA + alpha-D-Glucosamine 1-phosphate <=> CoA + N-Acetyl-alpha-D-glucosamine 1-phosphate (R05332, EC 2.3.1.157). Catalysed by bifunctional UDP-N-acetylglucosamine pyrophosphorylase / glucosamine-1-phosphate N-acetyltransferase: MPD5_0103.
Step 4: N-Acetyl-alpha-D-glucosamine 1-phosphate => UDP-N-acetyl-alpha-D-glucosamine. UTP + N-Acetyl-alpha-D-glucosamine 1-phosphate <=> Diphosphate + UDP-N-acetyl-alpha-D-glucosamine (R00416, EC 2.7.7.23). Catalysed by bifunctional UDP-N-acetylglucosamine pyrophosphorylase / glucosamine-1-phosphate N-acetyltransferase: MPD5_0103.
Step 5: UDP-N-acetyl-alpha-D-glucosamine => UDP-N-acetyl-3-(1-carboxyvinyl)-D-glucosamine. Phosphoenolpyruvate + UDP-N-acetyl-alpha-D-glucosamine <=> UDP-N-acetyl-3-(1-carboxyvinyl)-D-glucosamine + Orthophosphate (R00660, EC 2.5.1.7). Catalysed by UDP-N-acetylglucosamine 1-carboxyvinyltransferase: MPD5_0486, MPD5_0751.
Step 6: UDP-N-acetyl-3-(1-carboxyvinyl)-D-glucosamine => UDP-N-acetylmuramate. UDP-N-acetylmuramate + NAD+ <=> UDP-N-acetyl-3-(1-carboxyvinyl)-D-glucosamine + NADH + H+ (R03191, EC 1.3.1.98). Catalysed by UDP-N-acetylmuramate dehydrogenase: MPD5_0298. Alternatively: UDP-N-acetylmuramate + NADP+ <=> UDP-N-acetyl-3-(1-carboxyvinyl)-D-glucosamine + NADPH + H+ (R03192, EC 1.3.1.98). Catalysed by UDP-N-acetylmuramate dehydrogenase: MPD5_0298.

## Reaction sequence 2
Step 1: D-Glucose 1-phosphate => dTDP-glucose. dTTP + D-Glucose 1-phosphate <=> Diphosphate + dTDP-glucose (R02328, EC 2.7.7.24). Catalysed by glucose-1-phosphate thymidylyltransferase: MPD5_1135.
Step 2: dTDP-glucose => dTDP-4-oxo-6-deoxy-D-glucose. dTDP-glucose <=> dTDP-4-oxo-6-deoxy-D-glucose + H2O (R06513, EC 4.2.1.46). Catalysed by dTDP-glucose 4,6-dehydratase: MPD5_1133.
Step 3: dTDP-4-oxo-6-deoxy-D-glucose <=> dTDP-4-dehydro-beta-L-rhamnose (R06514, EC 5.1.3.13). Catalysed by dTDP-4-dehydrorhamnose 3,5-epimerase: MPD5_1134.
Step 4: dTDP-4-dehydro-beta-L-rhamnose => dTDP-L-rhamnose. dTDP-L-rhamnose + NADP+ <=> dTDP-4-dehydro-beta-L-rhamnose + NADPH + H+ (R02777, EC 1.1.1.133). Catalysed by dTDP-4-dehydrorhamnose reductase: MPD5_1132.

## Reaction sequence 3
Step 1: UDP-N-acetyl-alpha-D-glucosamine => UDP-2-acetamido-2,6-dideoxy-beta-L-arabino-hexos-4-ulose. UDP-N-acetyl-alpha-D-glucosamine <=> UDP-2-acetamido-2,6-dideoxy-beta-L-arabino-hexos-4-ulose + H2O (R09697, EC 4.2.1.115). Catalysed by UDP-N-acetylglucosamine 4,6-dehydratase: MPD5_1386.
Step 2: UDP-2-acetamido-2,6-dideoxy-beta-L-arabino-hexos-4-ulose <=> UDP-2-acetamido-2,6-dideoxy-beta-L-lyxo-4-hexulose (R12553, EC 1.1.1.367). Catalysed by UDP-2-acetamido-2,6-beta-L-arabino-hexul-4-ose reductase: MPD5_1385.
Step 3: UDP-2-acetamido-2,6-dideoxy-beta-L-lyxo-4-hexulose => UDP-2-acetamido-2,6-dideoxy-beta-L-talose. UDP-2-acetamido-2,6-dideoxy-beta-L-lyxo-4-hexulose + NADPH + H+ <=> UDP-2-acetamido-2,6-dideoxy-beta-L-talose + NADP+ (R12552, EC 1.1.1.367). Catalysed by UDP-2-acetamido-2,6-beta-L-arabino-hexul-4-ose reductase: MPD5_1385.
Step 4: UDP-2-acetamido-2,6-dideoxy-beta-L-talose <=> UDP-N-acetyl-beta-L-fucosamine (R10676, EC 5.1.3.28). Catalysed by UDP-N-acetyl-L-fucosamine synthase: MPD5_1384.

## Reaction sequence 4
Step 1: alpha-D-Glucose => alpha-D-Glucose 6-phosphate. ATP + alpha-D-Glucose <=> ADP + alpha-D-Glucose 6-phosphate (R01786, EC 2.7.1.2). Catalysed by glucokinase: MPD5_1318.
Step 2: alpha-D-Glucose 6-phosphate => D-Glucose 1-phosphate. D-Glucose 1-phosphate <=> alpha-D-Glucose 6-phosphate (R00959, EC 5.4.2.2). Catalysed by phosphoglucomutase: MPD5_0717.
Step 3: D-Glucose 1-phosphate => UDP-glucose. UTP + D-Glucose 1-phosphate <=> Diphosphate + UDP-glucose (R00289, EC 2.7.7.9). Catalysed by UTP--glucose-1-phosphate uridylyltransferase: MPD5_1008.

## Reaction sequence 5
Step 1: alpha-D-Galactose => alpha-D-Galactose 1-phosphate. ATP + alpha-D-Galactose <=> ADP + alpha-D-Galactose 1-phosphate (R01092, EC 2.7.1.6). Catalysed by galactokinase: MPD5_1315.
Step 2: alpha-D-Galactose 1-phosphate => UDP-alpha-D-galactose. UDP-glucose + alpha-D-Galactose 1-phosphate <=> D-Glucose 1-phosphate + UDP-alpha-D-galactose (R00955, EC 2.7.7.12). Catalysed by UDPglucose--hexose-1-phosphate uridylyltransferase: MPD5_1313.

## Further reactions
* UDP-N-acetyl-alpha-D-glucosamine => UDP-2-acetamido-4-dehydro-2,6-dideoxyglucose. UDP-N-acetyl-alpha-D-glucosamine <=> UDP-2-acetamido-4-dehydro-2,6-dideoxyglucose + H2O (R10266, EC 4.2.1.135). Catalysed by UDP-N-acetylglucosamine 4,6-dehydratase: MPD5_1391.
* D-Fructose 6-phosphate <=> D-Mannose 6-phosphate. D-Mannose 6-phosphate <=> D-Fructose 6-phosphate (R00772, EC 5.3.1.8). Catalysed by mannose-6-phosphate isomerase: MPD5_0496.
* UDP-N-acetyl-alpha-D-glucosamine <=> UDP-N-acetyl-D-mannosamine (R00420, EC 5.1.3.14). Catalysed by UDP-N-acetylglucosamine 2-epimerase (non-hydrolysing): MPD5_0177.
* UDP-glucose <=> UDP-alpha-D-galactose (R00291, EC 5.1.3.2). Catalysed by UDP-glucose 4-epimerase: MPD5_1111, MPD5_1314.
* D-Glucose 1-phosphate => ADP-glucose. ATP + D-Glucose 1-phosphate <=> Diphosphate + ADP-glucose (R00948, EC 2.7.7.27). Catalysed by glucose-1-phosphate adenylyltransferase: MPD5_0590, MPD5_0591.
* alpha-D-Glucose 6-phosphate <=> D-Fructose 6-phosphate (R13199, EC 5.3.1.9). Catalysed by glucose-6-phosphate isomerase: MPD5_0950.
* D-Fructose => D-Fructose 6-phosphate. ATP + D-Fructose <=> ADP + D-Fructose 6-phosphate (R00760, EC 2.7.1.4). Catalysed by fructokinase: MPD5_1405.

The pathway described above: Biosynthesis of nucleotide sugars - Melissococcus plutonius DAT561
KEGG pathway mpx01250
Class: Pathway map

## Modules complete in this genome
* UDP-Glc biosynthesis, Glc => UDP-Glc (M00549)
* UDP-Gal biosynthesis, Gal => UDP-Gal (M00554)
* dTDP-L-Rha biosynthesis, Glc-1P => dTDP-L-Rha (M00793)
* UDP-L-FucNAc biosynthesis, UDP-GlcNAc => UDP-L-FucNAc (M00923)
* UDP-GlcNAc biosynthesis, prokaryotes, Fru-6P => UDP-GlcNAc (M00909)
* UDP-MurNAc biosynthesis, Fru-6P => UDP-MurNAc (M00995)
